Reactions with no subsystem in Erysipelothrix rhusiopathiae SY1027 (part 12 of 14)
Subsystem of communityA_1313290_3_modelXA_1165092_3_model (LuisSoares/MMinte), a genome-scale metabolic model of Erysipelothrix rhusiopathiae SY1027. It holds 1916 reactions and 1406 genes.

1623. S Adenosyl L methionine uroporphyrin III C methyltransferase (modelB_rxn02056_c0)
   Sirohydrochlorin + Fe2 → 2 H + Siroheme  (cytosol_0)
   Genes: unknown gene

1624. Se Adenosylselenohomocysteine hydrolase (modelB_rxn03378_c0)
   H2O + Se Adenosylselenohomocysteine ⇌ Adenosine + Selenohomocysteine  (cytosol_0)
   Genes: (fig|1165092.3.peg.2809) or (fig|1165092.3.peg.1280)

1625. ATP adenosine 5 phosphotransferase (modelB_rxn00134_c0)
   ATP + Adenosine ⇌ ADP + AMP + H  (cytosol_0)
   Genes: RefSeq.1165092.3.ALYD01000016.CDS.15668.16252.rev or (fig|1165092.3.peg.1645)

1626. Adenosine aminohydrolase (modelB_rxn01137_c0)
   H2O + H + Adenosine → NH3 + Inosine  (cytosol_0)
   Genes: RefSeq_._1165092_._3_._ALYD01000010_._CDS_._39374_._41866_._rev

1627. ATP N acetyl L glutamate 5 phosphotransferase (modelB_rxn01917_c0)
   ATP + N Acetyl L glutamate ⇌ ADP + n acetylglutamyl phosphate  (cytosol_0)
   Genes: ((fig|1165092.3.peg.2136) or RefSeq.1165092.3.ALYD01000027.CDS.6801.7688.fwd) or ((fig|1165092.3.peg.2136) or RefSeq.1165092.3.ALYD01000027.CDS.6801.7688.fwd)

1628. N acetyl L glutamate 5 semialdehyde NADP 5 oxidoreductase phosphrylating (modelB_rxn02465_c0)
   NADPH + H + n acetylglutamyl phosphate → NADP + Phosphate + 2 Acetamido 5 oxopentanoate  (cytosol_0)
   Genes: fig|1165092.3.peg.1296

1629. Acetyl CoA carbon dioxide ligase ADP forming (modelB_rxn06673_c0)
   Acetyl CoA + Carboxybiotin carboxyl carrier protein → Malonyl CoA + Holo carboxylase  (cytosol_0)
   Genes: ((fig|1165092.3.peg.1991) or (fig|1165092.3.peg.170)) and ((fig|1165092.3.peg.1990) or (fig|1165092.3.peg.170))

1630. 3 oxopropanoate NADP oxidoreductase CoA malonylating (modelB_rxn00532_c0)
   NADP + CoA + 3 Oxopropanoate ⇌ NADPH + H + Malonyl CoA  (cytosol_0)
   Genes: (fig|1165092.3.peg.1655) or RefSeq.1165092.3.ALYD01000016.CDS.25801.26883.rev

1631. Acetyl CoA carbon dioxide ligase ADP forming (modelB_rxn00533_c0)
   ATP + Acetyl CoA + H2CO3 ⇌ ADP + Phosphate + H + Malonyl CoA  (cytosol_0)
   Genes: fig|1165092.3.peg.168

1632. b ketoacyl synthetase n C18 1 (modelB_rxn10030_c0)
   15 NADPH + Acetyl CoA + 22 H + 8 Malonyl CoA → 7 H2O + 15 NADP + 9 CoA + 8 CO2 + octadecenoate  (cytosol_0)
   Genes: unknown gene

1633. biotin carboxyl carrier protein carbon dioxide ligase ADP forming (modelB_rxn06672_c0)
   ATP + H2CO3 + Holo carboxylase ⇌ ADP + Phosphate + H + Carboxybiotin carboxyl carrier protein  (cytosol_0)
   Genes: (fig|1165092.3.peg.430) and (fig|1165092.3.peg.429) and (fig|1165092.3.peg.2555) and unknown gene

1634. Acetyl CoA L homoserine O acetyltransferase (modelB_rxn01303_c0)
   Acetyl CoA + L Homoserine → CoA + O Acetyl L homoserine  (cytosol_0)
   Genes: fig|1165092.3.peg.2135

1635. Acetyl CoA D glucosamine 1 phosphate N acetyltransferase (modelB_rxn03638_c0)
   Acetyl CoA + D Glucosamine1 phosphate → CoA + H + N Acetyl D glucosamine1 phosphate  (cytosol_0)
   Genes: (fig|1165092.3.peg.1650) and unknown gene

1636. UTP N acetyl alpha D glucosamine 1 phosphate uridylyltransferase (modelB_rxn00293_c0)
   UTP + N Acetyl D glucosamine1 phosphate ⇌ PPi + UDP N acetylglucosamine  (cytosol_0)
   Genes: ((fig|1165092.3.peg.1650) and unknown gene) or ((fig|1165092.3.peg.453) or (fig|1165092.3.peg.452) or RefSeq.1165092.3.ALYD01000003.CDS.83002.84276.rev)

1637. UDP N acetyl D glucosamine 4 epimerase (modelB_rxn00295_c0)
   UDP N acetylglucosamine ⇌ UDP N acetyl D galactosamine  (cytosol_0)
   Genes: (fig|1165092.3.peg.1325) or (fig|1165092.3.peg.1661) or (fig|1165092.3.peg.1753)

1638. UDP N acetyl D glucosamine beta D glucuronosyl 1 3 beta D galactosyl 1 3 beta D galactosyl 1 4 beta D xylosyl proteoglycan (modelB_rxn07268_c0)
   UDP N acetylglucosamine + beta D Glucuronyl 1 3 D galactosylproteoglycan ⇌ UDP + alpha N Acetyl D glucosaminyl 1 4 beta D glucuronosyl 1 3 beta D galactosyl 1 3 beta D galactosyl 1 4 beta D xylosylproteoglycan  (cytosol_0)
   Genes: RefSeq_._1165092_._3_._ALYD01000003_._CDS_._93686_._94783_._rev

1639. UDP N acetyl D glucosamine 2 epimerase (modelB_rxn00297_c0)
   UDP N acetylglucosamine → UDP N acetyl D mannosamine  (cytosol_0)
   Genes: unknown gene

1640. acetyl CoA deacetylcephalosporin C O acetyltransferase (modelB_rxn02198_c0)
   CoA + Cephalosporin C ⇌ Acetyl CoA + Deacetylcephalosporin C  (cytosol_0)
   Genes: RefSeq_._1165092_._3_._ALYD01000023_._CDS_._29910_._31151_._rev

1641. R02750 (modelB_rxn01987_c0)
   ADP + H + deoxyribose 5 phosphate ⇌ ATP + Thyminose  (cytosol_0)
   Genes: (fig|1165092.3.peg.641) or (fig|1165092.3.peg.67) or (fig|1165092.3.peg.70)

1642. S ribosylhomocysteine lyase (modelB_rxn05958_c0)
   S Ribosylhomocysteine → Homocysteine + 4 5 dihydroxy 2 3 pentanedione  (cytosol_0)
   Genes: fig|1165092.3.peg.2301

1643. O Succinyl L homoserine succinate lyase deaminating 2 oxobutanoate forming (modelB_rxn00740_c0)
   H2O + O Succinyl L homoserine → NH3 + Succinate + H + 2 Oxobutyrate  (cytosol_0)
   Genes: fig|1165092.3.peg.800

1644. L serine ammonia lyase (modelB_rxn00165_c0)
   L Serine → NH3 + Pyruvate  (cytosol_0)
   Genes: (fig|1165092.3.peg.716) and (fig|1165092.3.peg.717)

1645. O Acylcarnitine acylhydrolase (modelB_rxn06062_c0)
   H2O + O Acylcarnitine ⇌ Carboxylic acid + H + Carnitine  (cytosol_0)
   Genes: fig|1165092.3.peg.500

1646. R06134 (modelB_rxn07056_c0)
   H2O + Amide ⇌ NH3 + Carboxylic acid  (cytosol_0)
   Genes: ((fig|1165092.3.peg.64) or (fig|1165092.3.peg.66)) or (RefSeq.1165092.3.ALYD01000010.CDS.22717.23598.rev or (fig|1165092.3.peg.1185))

1647. ATP CMP phosphotransferase (modelB_rxn00364_c0)
   ATP + CMP + H ⇌ ADP + CDP  (cytosol_0)
   Genes: (fig|1165092.3.peg.1295) or (fig|1165092.3.peg.416) or RefSeq.1165092.3.ALYD01000003.CDS.37753.38379.rev or RefSeq.1165092.3.ALYD01000001.CDS.216967.217632.rev or RefSeq.1165092.3.ALYD01000011.CDS.37014.37595.fwd or (fig|1165092.3.peg.235) or RefSeq.1165092.3.ALYD01000004.CDS.1507.2145.rev or (fig|1165092.3.peg.538) or RefSeq.1165092.3.ALYD01000002.CDS.6480.7100.rev or (fig|1165092.3.peg.2375) or (fig|1165092.3.peg.191)

1648. GDP mannose 4 6 hydro lyase GDP 4 dehydro 6 deoxy D mannose forming (modelB_rxn00642_c0)
   GDP mannose → H2O + GDP 4 dehydro D rhamnose  (cytosol_0)
   Genes: fig|1165092.3.peg.2972

1649. UDP apiose apigenin 7 O beta D glucoside 2 O beta D apiofuranosyltransferase (modelB_rxn03120_c0)
   UDP apiose + Cosmetin ⇌ UDP + Apiin  (cytosol_0)
   Genes: fig|1165092.3.peg.1626

1650. trans 2 Methyl 5 isopropylhexa 2 5 dienal dehydrogenase (modelB_rxn04271_c0)
   H2O + NAD + trans 2 Methyl 5 isopropylhexa 2 5 dienal ⇌ NADH + 2 H + trans 2 Methyl 5 isopropylhexa 2 5 dienoic acid  (cytosol_0)
   Genes: (fig|1165092.3.peg.1655) or RefSeq.1165092.3.ALYD01000016.CDS.25801.26883.rev

1651. DNA replication (modelB_rxn13783_c0)
   → DNA replication  (cytosol_0)
   Genes: (fig|1165092.3.peg.2591) and ((fig|1165092.3.peg.1657) or (fig|1165092.3.peg.2592)) and ((fig|1165092.3.peg.2765) or (fig|1165092.3.peg.558) or RefSeq.1165092.3.ALYD01000060.CDS.2567.3217.rev) and unknown genes and ((fig|1165092.3.peg.2872) or (fig|1165092.3.peg.105)) and (fig|1165092.3.peg.99) and (fig|1165092.3.peg.2565) and ((fig|1165092.3.peg.2288) or RefSeq.1165092.3.ALYD01000031.CDS.2215.3012.rev) and unknown gene and (fig|1165092.3.peg.2558) and (fig|1165092.3.peg.2289) and unknown gene and (fig|1165092.3.peg.128) and ((fig|1165092.3.peg.2595) or RefSeq.1165092.3.ALYD01000043.CDS.7380.8756.rev) and (fig|1165092.3.peg.2749) and ((fig|1165092.3.peg.668) or (fig|1165092.3.peg.1081)) and (fig|1165092.3.peg.2594) and (fig|1165092.3.peg.208) and (fig|1165092.3.peg.448) and unknown gene and (fig|1165092.3.peg.1656)

1652. ATP guanidinoethyyl methyl phosphate phosphotransferase (modelB_rxn03046_c0)
   ATP + Guanidinoethyl methyl phosphate ⇌ ADP + H + N Phosphoguanidinoethyl methyl phosphate  (cytosol_0)
   Genes: fig|1165092.3.peg.1345

1653. 2 Deoxycytidine 5 monophosphate phosphohydrolase (modelB_rxn01218_c0)
   H2O + dCMP → Phosphate + Deoxycytidine  (cytosol_0)
   Genes: (fig|1165092.3.peg.703) or (fig|1165092.3.peg.702) or (fig|1165092.3.peg.1471)

1654. Deoxycytidine aminohydrolase (modelB_rxn01800_c0)
   H2O + H + Deoxycytidine → NH3 + Deoxyuridine  (cytosol_0)
   Genes: (fig|1165092.3.peg.2406) or (RefSeq.1165092.3.ALYD01000027.CDS.17855.18538.fwd or (fig|1165092.3.peg.2146))

1655. D threo 2 4 diaminopentanoate NAD oxidoreductase deaminating (modelB_rxn02930_c0)
   H2O + NAD + 2 4 Diaminopentanoate ⇌ NADH + NH3 + H + 2 Amino 4 oxopentanoate  (cytosol_0)
   Genes: RefSeq_._1165092_._3_._ALYD01000015_._CDS_._63475_._64458_._rev

1656. D threo 2 4 diaminopentanoate NADP oxidoreductasedeaminating (modelB_rxn02931_c0)
   H2O + NADP + 2 4 Diaminopentanoate ⇌ NADPH + NH3 + H + 2 Amino 4 oxopentanoate  (cytosol_0)
   Genes: RefSeq_._1165092_._3_._ALYD01000015_._CDS_._63475_._64458_._rev

1657. Deoxylimonate A ring lactonohydrolase (modelB_rxn06488_c0)
   H2O + Deoxylimonate ⇌ H + Deoxylimononic acid D ring lactone  (cytosol_0)
   Genes: RefSeq.1165092.3.ALYD01000078.CDS.1054.1809.rev or (fig|1165092.3.peg.2274) or RefSeq.1165092.3.ALYD01000180.CDS.644.907.fwd or (fig|1165092.3.peg.3027) or RefSeq.1165092.3.ALYD01000161.CDS.1.615.fwd or RefSeq.1165092.3.ALYD01000030.CDS.26443.27387.rev

1658. 1 tetradecanoyl sn glycerol 3 phosphate O acyltransferase n C14 0 (modelB_rxn08084_c0)
   H + Myristoyl ACP + 1 tetradecanoyl sn glycerol 3 phosphate → ACP + 1 2 ditetradecanoyl sn glycerol 3 phosphate  (cytosol_0)
   Genes: RefSeq_._1165092_._3_._ALYD01000011_._CDS_._91240_._92004_._fwd

1659. Creatinine iminohydrolase (modelB_rxn02090_c0)
   H2O + H + Creatinine ⇌ NH3 + N Methylhydantoin  (cytosol_0)
   Genes: fig|1165092.3.peg.1702

1660. ATP nucleoside phosphate phosphotransferase (modelB_rxn05814_c0)
   ATP + Nucleoside phosphate ⇌ ADP + NDP  (cytosol_0)
   Genes: (fig|1165092.3.peg.583) or RefSeq.1165092.3.ALYD01000041.CDS.2854.3429.fwd or RefSeq.1165092.3.ALYD01000004.CDS.58230.58868.rev or (fig|1165092.3.peg.2557)

1661. D gluconate hydro lyase 2 dehydro 3 deoxy D gluconate forming (modelB_rxn01121_c0)
   GLCN → H2O + 2 keto 3 deoxygluconate  (cytosol_0)
   Genes: (fig|1165092.3.peg.1730) or (fig|1165092.3.peg.918) or (fig|1165092.3.peg.358)

1662. 2 Dehydro 3 deoxy D gluconate NAD 5 oxidoreductase (modelB_rxn01124_c0)
   NAD + 2 keto 3 deoxygluconate ⇌ NADH + H + 2 5 Diketo 3 deoxy D gluconate  (cytosol_0)
   Genes: fig|1165092.3.peg.695

1663. diphosphate phosphohydrolase (modelB_rxn00001_c0)
   H2O + PPi → 2 Phosphate + H  (cytosol_0)
   Genes: fig|1165092.3.peg.2578

1664. diacylglycerol kinase n C14 1 (modelB_rxn08296_c0)
   ATP + 1 2 Diacyl sn glycerol ditetradec 7 enoyl ⇌ ADP + 1 2 ditetradec 7 enoyl sn glycerol 3 phosphate  (cytosol_0)
   Genes: (fig|1165092.3.peg.1033) or RefSeq.1165092.3.ALYD01000008.CDS.61471.61884.rev

1665. alpha amino acid NAD oxidoreductase deaminating (modelB_rxn05778_c0)
   H2O + NAD + alpha Amino acid ⇌ NADH + NH3 + 2 Oxo acid  (cytosol_0)
   Genes: RefSeq_._1165092_._3_._ALYD01000015_._CDS_._63475_._64458_._rev

1666. alpha amino acid NADP oxidoreductase deaminating (modelB_rxn05779_c0)
   H2O + NADP + alpha Amino acid ⇌ NADPH + NH3 + 2 Oxo acid  (cytosol_0)
   Genes: RefSeq_._1165092_._3_._ALYD01000015_._CDS_._63475_._64458_._rev

1667. ATP shikimate 3 phosphotransferase (modelB_rxn01739_c0)
   ATP + Shikimate ⇌ ADP + H + 3 phosphoshikimate  (cytosol_0)
   Genes: ((fig|1165092.3.peg.2577) or (fig|1165092.3.peg.1951)) or (RefSeq.1165092.3.ALYD01000042.CDS.3173.3673.rev or RefSeq.1165092.3.ALYD01000022.CDS.42536.43075.rev)

1668. LL 2 6 Diaminoheptanedioate 2 epimerase (modelB_rxn01974_c0)
   LL 2 6 Diaminopimelate ⇌ meso 2 6 Diaminopimelate  (cytosol_0)
   Genes: (fig|1165092.3.peg.1594) or RefSeq.1165092.3.ALYD01000015.CDS.42116.42952.rev

1669. meso 2 6 diaminoheptanedioate NADP oxidoreductase deaminating (modelB_rxn01991_c0)
   H2O + NADP + meso 2 6 Diaminopimelate ⇌ NADPH + NH3 + H + L 2 Amino 6 oxopimelate  (cytosol_0)
   Genes: fig|1165092.3.peg.1612

1670. meso 2 6 diaminoheptanedioate carboxy lyase L lysine forming (modelB_rxn00313_c0)
   H + meso 2 6 Diaminopimelate → CO2 + L Lysine  (cytosol_0)
   Genes: (fig|1165092.3.peg.1575) or RefSeq.1165092.3.ALYD01000015.CDS.10873.12138.rev

1671. guanosine 3 5 bisdiphosphate 3 diphosphohydrolase (modelB_rxn00242_c0)
   H2O + Guanosine 3 5 bisdiphosphate → PPi + GDP  (cytosol_0)
   Genes: (fig|1165092.3.peg.2005) or (fig|1165092.3.peg.721) or (fig|1165092.3.peg.1698)

1672. galactarate hydro lyase 5 dehydro 4 deoxy D glucarate forming (modelB_rxn03887_c0)
   D Mucic acid → H2O + 5 Dehydro 4 deoxy D glucarate  (cytosol_0)
   Genes: (fig|1165092.3.peg.1370) or ((fig|1165092.3.peg.1319) or RefSeq.1165092.3.ALYD01000011.CDS.64065.65099.fwd)

1673. 5 Dehydro 4 deoxy D glucarate hydro lyase decarboxylating (modelB_rxn01634_c0)
   H + 5 Dehydro 4 deoxy D glucarate → H2O + CO2 + 2 5 Dioxopentanoate  (cytosol_0)
   Genes: RefSeq.1165092.3.ALYD01000019.CDS.21560.22654.rev or (fig|1165092.3.peg.1789)

1674. 1 Pyrroline 4 hydroxy 2 carboxylate aminohydrolase decyclizing (modelB_rxn01635_c0)
   NH3 + 2 5 Dioxopentanoate → H2O + H + 1 Pyrroline 4 hydroxy 2 carboxylate  (cytosol_0)
   Genes: fig|1165092.3.peg.1700

1675. Salicin 6 phosphate glucohydrolase (modelB_rxn03482_c0)
   H2O + Salicin 6P → beta D Glucose 6 phosphate + Saligenin  (cytosol_0)
   Genes: ((fig|1165092.3.peg.1954) or (fig|1165092.3.peg.1770)) or ((fig|1165092.3.peg.1954) or (fig|1165092.3.peg.1770))

1676. R04049 (modelB_rxn02842_c0)
   NAD + 2 Deoxy D gluconate ⇌ NADH + H + 3 Dehydro 2 deoxy D gluconate  (cytosol_0)
   Genes: fig|1165092.3.peg.695

1677. R03790 (modelB_rxn02687_c0)
   NAD + R Mandelate ⇌ NADH + H + Benzoylformate  (cytosol_0)
   Genes: (fig|1165092.3.peg.1655) or RefSeq.1165092.3.ALYD01000016.CDS.25801.26883.rev

1678. ATP AMP phosphotransferase (modelB_rxn00097_c0)
   ATP + AMP + H ⇌ 2 ADP  (cytosol_0)
   Genes: (fig|1165092.3.peg.3022) or RefSeq.1165092.3.ALYD01000027.CDS.20712.21512.fwd

1679. dCMP aminohydrolase (modelB_rxn01217_c0)
   H2O + H + dCMP → NH3 + dUMP  (cytosol_0)
   Genes: (fig|1165092.3.peg.522) or RefSeq.1165092.3.ALYD01000078.CDS.3812.4143.rev

1680. hydroxycinnamoyl CoA anthocyanidin 3 5 diglucoside 5 O glucoside 6 O hydroxycinnamoyltransferase (modelB_rxn07670_c0)
   4 Coumaroyl CoA + Pelargonin ⇌ CoA + Pelargonidin 3 O beta D glucoside 5 O 6 coumaroyl beta D glucoside  (cytosol_0)
   Genes: fig|1165092.3.peg.1650

1681. L Histidinol phosphate phosphohydrolase (modelB_rxn02160_c0)
   H2O + L histidinol phosphate → Phosphate + L Histidinol  (cytosol_0)
   Genes: fig|1165092.3.peg.2060

1682. L Histidinol NAD oxidoreductase (modelB_rxn02159_c0)
   NAD + L Histidinol ⇌ NADH + H + L Histidinal  (cytosol_0)
   Genes: (RefSeq.1165092.3.ALYD01000025.CDS.23334.24620.rev or (fig|1165092.3.peg.2068)) or (RefSeq.1165092.3.ALYD01000025.CDS.23334.24620.rev or (fig|1165092.3.peg.2068))

1683. L histidinal NAD oxidoreductase (modelB_rxn00863_c0)
   H2O + NAD + L Histidinal → NADH + 2 H + L Histidine  (cytosol_0)
   Genes: (RefSeq.1165092.3.ALYD01000025.CDS.23334.24620.rev or (fig|1165092.3.peg.2068)) or (RefSeq.1165092.3.ALYD01000025.CDS.23334.24620.rev or (fig|1165092.3.peg.2068))

1684. NAD dependent threonine 4 phosphate dehydrogenase (modelB_rxn03951_c0)
   NAD + 4 Phosphonooxy threonine ⇌ NADH + H + 2 Amino 3 oxo 4 phosphonooxybutyrate  (cytosol_0)
   Genes: (fig|1165092.3.peg.1721) or (fig|1165092.3.peg.1721)

1685. R07406 (modelB_rxn05116_c0)
   H + 2 Amino 3 oxo 4 phosphonooxybutyrate → CO2 + 3 Amino 2 oxopropyl phosphate  (cytosol_0)
   Genes: fig|1165092.3.peg.1721

1686. 4 phosphonooxythreonine NAD oxidoreductase (modelB_rxn11663_c0)
   NAD + 4 Phosphonooxy threonine ⇌ NADH + CO2 + 3 Amino 2 oxopropyl phosphate  (cytosol_0)
   Genes: fig|1165092.3.peg.1721

1687. R06970 (modelB_rxn04779_c0)
   H2O + H + Cyromazine ⇌ NH3 + N Cyclopropylammeline  (cytosol_0)
   Genes: fig|1165092.3.peg.522

1688. R06971 (modelB_rxn04780_c0)
   H2O + H + N Cyclopropylammeline ⇌ NH3 + N Cyclopropylammelide  (cytosol_0)
   Genes: fig|1165092.3.peg.522

1689. R06972 (modelB_rxn04781_c0)
   H2O + H + N Cyclopropylammelide ⇌ Cyanuric acid + Cyclopropylamine  (cytosol_0)
   Genes: fig|1165092.3.peg.522

1690. R08086 (modelB_rxn07875_c0)
   H2O + NAD + Geranial ⇌ NADH + 2 H + Geranic acid  (cytosol_0)
   Genes: (fig|1165092.3.peg.1655) or RefSeq.1165092.3.ALYD01000016.CDS.25801.26883.rev

1691. 2 Acetolactate carboxy lyase (modelB_rxn02113_c0)
   H + ALCTT → CO2 + ACTN  (cytosol_0)
   Genes: (fig|1165092.3.peg.1457) or RefSeq.1165092.3.ALYD01000013.CDS.35771.36514.fwd

1692. Acetoin racemase (modelB_rxn02115_c0)
   ACTN ⇌ S Acetoin  (cytosol_0)
   Genes: (fig|1165092.3.peg.199) or (fig|1165092.3.peg.1506) or RefSeq.1165092.3.ALYD01000001.CDS.227655.228317.rev

1693. methionyl aminopeptidase (modelB_rxn12638_c0)
   H2O + gly pro L → Glycine + L Proline  (cytosol_0)
   Genes: (fig|1165092.3.peg.3052) or RefSeq.1165092.3.ALYD01000156.CDS.1.156.rev

1694. R07418 (modelB_rxn05127_c0)
   H2O + NADP + gamma glutamyl gamma butyraldehyde → NADPH + 2 H + gamma Glutamyl GABA  (cytosol_0)
   Genes: (fig|1165092.3.peg.1655) or RefSeq.1165092.3.ALYD01000016.CDS.25801.26883.rev

1695. 2 Deoxyguanosine 5 monophosphate phosphohydrolase (modelB_rxn01445_c0)
   H2O + dGMP → Phosphate + Deoxyguanosine  (cytosol_0)
   Genes: (fig|1165092.3.peg.703) or (fig|1165092.3.peg.702) or (fig|1165092.3.peg.1471)

1696. 1 tetradecanoyl sn glycerol 3 phosphate O acyltransferase n C12 0 (modelB_rxn08083_c0)
   H + Dodecanoyl ACP + 1 dodecanoyl sn glycerol 3 phosphate → ACP + 1 2 didodecanoyl sn glycerol 3 phosphate  (cytosol_0)
   Genes: RefSeq_._1165092_._3_._ALYD01000011_._CDS_._91240_._92004_._fwd

1697. diacylglycerol kinase n C12 0 (modelB_rxn08294_c0)
   ATP + 1 2 Diacyl sn glycerol didodecanoyl ⇌ ADP + 1 2 didodecanoyl sn glycerol 3 phosphate  (cytosol_0)
   Genes: (fig|1165092.3.peg.1033) or RefSeq.1165092.3.ALYD01000008.CDS.61471.61884.rev

1698. GTP 7 8 8 9 dihydrolase diphosphate forming (modelB_rxn00300_c0)
   3 H2O + GTP → PPi + Formate + 3 H + 2 5 Diamino 6 5 phosphoribosylamino 4 pyrimidineone  (cytosol_0)
   Genes: fig|1165092.3.peg.1702

1699. 2 5 Diamino 6 hydroxy 4 5 phosphoribosylamino pyrimidine 2 aminohydrolase (modelB_rxn02475_c0)
   H2O + H + 2 5 Diamino 6 5 phosphoribosylamino 4 pyrimidineone → NH3 + 5 Amino 6 5 phosphoribosylaminouracil  (cytosol_0)
   Genes: (fig|1165092.3.peg.1700) and (fig|1165092.3.peg.1700)

1700. 5 amino 6 5 phosphoribitylaminouracil NADP 1 oxidoreductase (modelB_rxn02474_c0)
   NADP + 5 Amino 6 5 phosphoribitylaminouracil ⇌ NADPH + H + 5 Amino 6 5 phosphoribosylaminouracil  (cytosol_0)
   Genes: (fig|1165092.3.peg.1700) or (fig|1165092.3.peg.1700)

1701. lactate oxidation (modelB_rxn08792_c0)
   L Lactate + Ubiquinone 8 → Pyruvate + Ubiquinol 8  (cytosol_0)
   Genes: fig|1165092.3.peg.931

1702. sn Glycero 3 phosphocholine glycerophosphohydrolase (modelB_rxn00758_c0)
   H2O + Glycerophosphocholine → H + Glycerol 3 phosphate + Choline  (cytosol_0)
   Genes: (fig|1165092.3.peg.1092) or RefSeq.1165092.3.ALYD01000009.CDS.23873.24664.rev

1703. R08558 (modelB_rxn12191_c0)
   NADP + Choline ⇌ NADPH + H + Betaine aldehyde  (cytosol_0)
   Genes: (fig|1165092.3.peg.1449) or (fig|1165092.3.peg.2373) or (fig|1165092.3.peg.2818) or (fig|1165092.3.peg.1717) or (fig|1165092.3.peg.2440)

1704. R08557 (modelB_rxn10770_c0)
   NAD + Choline ⇌ NADH + H + Betaine aldehyde  (cytosol_0)
   Genes: (fig|1165092.3.peg.1449) or (fig|1165092.3.peg.2373) or (fig|1165092.3.peg.2818) or (fig|1165092.3.peg.1717) or (fig|1165092.3.peg.2440)

1705. Biuret amidohydrolase (modelB_rxn03848_c0)
   H2O + H + Biuret ⇌ CO2 + NH3 + Urea  (cytosol_0)
   Genes: (fig|1165092.3.peg.2226) or RefSeq.1165092.3.ALYD01000001.CDS.236782.237297.rev or (fig|1165092.3.peg.207)

1706. Urea amidohydrolase (modelB_rxn00101_c0)
   H2O + 2 H + Urea → CO2 + 2 NH3  (cytosol_0)
   Genes: RefSeq.1165092.3.ALYD01000010.CDS.22717.23598.rev or (fig|1165092.3.peg.1185)

1707. D ribose aldose ketose isomerase (modelB_rxn00798_c0)
   D Ribose ⇌ D Ribulose  (cytosol_0)
   Genes: RefSeq.1165092.3.ALYD01000005.CDS.17159.17800.rev or (fig|1165092.3.peg.689)

1708. diacylglycerol kinase n C18 1 (modelB_rxn08300_c0)
   ATP + 1 2 Diacyl sn glycerol dioctadec 11 enoyl ⇌ ADP + 1 2 dioctadec 11 enoyl sn glycerol 3 phosphate  (cytosol_0)
   Genes: (fig|1165092.3.peg.1033) or RefSeq.1165092.3.ALYD01000008.CDS.61471.61884.rev

1709. Glycerate NAD oxidoreductase (modelB_rxn01280_c0)
   NAD + Glycerate ⇌ NADH + H + Tartronate semialdehyde  (cytosol_0)
   Genes: ((fig|1165092.3.peg.1357) or (fig|1165092.3.peg.1352) or RefSeq.1165092.3.ALYD01000012.CDS.10240.11130.rev or RefSeq.1165092.3.ALYD01000012.CDS.5325.6215.rev) or ((fig|1165092.3.peg.1357) or (fig|1165092.3.peg.1352) or RefSeq.1165092.3.ALYD01000012.CDS.10240.11130.rev or RefSeq.1165092.3.ALYD01000012.CDS.5325.6215.rev)

1710. Glycerate NADP oxidoreductase (modelB_rxn01281_c0)
   NADP + Glycerate ⇌ NADPH + H + Tartronate semialdehyde  (cytosol_0)
   Genes: ((fig|1165092.3.peg.1357) or (fig|1165092.3.peg.1352) or RefSeq.1165092.3.ALYD01000012.CDS.10240.11130.rev or RefSeq.1165092.3.ALYD01000012.CDS.5325.6215.rev) or ((fig|1165092.3.peg.1357) or (fig|1165092.3.peg.1352) or RefSeq.1165092.3.ALYD01000012.CDS.10240.11130.rev or RefSeq.1165092.3.ALYD01000012.CDS.5325.6215.rev)

1711. hydroxycinnamoyl CoA anthocyanidin 3 5 diglucoside 5 O glucoside 6 O hydroxycinnamoyltransferase (modelB_rxn07721_c0)
   Caffeoyl CoA + Cyanin ⇌ CoA + Cyanidin 3 glucoside 5 caffeoylglucoside  (cytosol_0)
   Genes: fig|1165092.3.peg.1650

1712. Undecaprenyl diphospho N acetylmuramoyl N acetylglucosamine (modelB_rxn03406_c0)
   ATP + NH3 + Undecaprenyl diphospho N acetylmuramoyl N acetylglucosamine L alanyl D glutamyl L lysyl D alanyl D alanine → ADP + Phosphate + H + Undecaprenyl diphospho N acetylmuramoyl N acetylglucosamine L alanyl D glutaminyl L lysyl D alanyl D alanine  (cytosol_0)
   Genes: fig|1165092.3.peg.279

1713. hydroxycinnamoyl CoA anthocyanidin 3 5 diglucoside 5 O glucoside 6 O hydroxycinnamoyltransferase (modelB_rxn07734_c0)
   Caffeoyl CoA + Delphin ⇌ CoA + Delphinidin 3 glucoside 5 caffoyl glucoside  (cytosol_0)
   Genes: fig|1165092.3.peg.1650

1714. R tartrate hydro lyase oxaloacetate forming (modelB_rxn00245_c0)
   Tartrate → H2O + Oxaloacetate  (cytosol_0)
   Genes: (fig|1165092.3.peg.753) or (fig|1165092.3.peg.754)

1715. cellobiose glucohydrolase (modelB_rxn00020_c0)
   H2O + CELB → 2 beta D Glucose  (cytosol_0)
   Genes: fig|1165092.3.peg.1009

1716. L threonine O 3 phosphate carboxy lyase (modelB_rxn04385_c0)
   H + L Threonine phosphate → CO2 + R 1 Aminopropan 2 yl phosphate  (cytosol_0)
   Genes: fig|1165092.3.peg.338

1717. ATP ADP phosphatransferase (modelB_rxn14003_c0)
   ⇌
   Genes: RefSeq_._1165092_._3_._ALYD01000003_._CDS_._74052_._74582_._rev

1718. R04805 (modelB_rxn03282_c0)
   NAD + 5beta Cholestane 3alpha 7alpha 26 triol ⇌ NADH + H + 3alpha 7alpha Dihydroxy 5beta cholestan 26 al  (cytosol_0)
   Genes: (fig|1165092.3.peg.1449) or (fig|1165092.3.peg.2373) or (fig|1165092.3.peg.2818) or (fig|1165092.3.peg.1717) or (fig|1165092.3.peg.2440)

1719. D xylose aldose ketose isomerase (modelB_rxn01044_c0)
   Xylose ⇌ D Lyxulose  (cytosol_0)
   Genes: (fig|1165092.3.peg.640) or RefSeq.1165092.3.ALYD01000004.CDS.126644.128224.rev

1720. D glucarate hydro lyase (modelB_rxn07845_c0)
   D Glucarate → H2O + 2 Dehydro 3 deoxy D glucarate  (cytosol_0)
   Genes: (fig|1165092.3.peg.1364) or (fig|1165092.3.peg.1363)

1721. Isomaltose 6 alpha D glucanohydrolase (modelB_rxn01259_c0)
   H2O + Brachiose → 2 D Glucose  (cytosol_0)
   Genes: fig|1165092.3.peg.1921

1722. R06914 (modelB_rxn04723_c0)
   H2O + NAD + 3 Methylsalicylaldehyde ⇌ NADH + 2 H + 3 Methylsalicylate  (cytosol_0)
   Genes: (fig|1165092.3.peg.1655) or RefSeq.1165092.3.ALYD01000016.CDS.25801.26883.rev

1723. RNA transcription (modelB_rxn13784_c0)
   → RNA transcription  (cytosol_0)
   Genes: unknown gene and ((fig|1165092.3.peg.374) or (fig|1165092.3.peg.255) or (fig|1165092.3.peg.1084) or (fig|1165092.3.peg.1999)) and ((fig|1165092.3.peg.2597) or RefSeq.1165092.3.ALYD01000043.CDS.9384.9719.fwd) and unknown gene and ((fig|1165092.3.peg.369) or (fig|1165092.3.peg.2705)) and unknown genes and RefSeq.1165092.3.ALYD01000011.CDS.61784.62899.rev and (fig|1165092.3.peg.1556) and unknown gene and ((fig|1165092.3.peg.100) or RefSeq.1165092.3.ALYD01000001.CDS.108538.109245.rev) and (fig|1165092.3.peg.1557) and (fig|1165092.3.peg.872)

1724. 2 3 Cyclic CMP 3 nucleotidohydrolase (modelB_rxn02762_c0)
   H2O + 2 3 Cyclic CMP → H + 3 CMP  (cytosol_0)
   Genes: fig|1165092.3.peg.2431

1725. 3 Dehydro L gulonate NADP 2 oxidoreductase (modelB_rxn01912_c0)
   NADP + 3 Dehydro L gulonate ⇌ NADPH + H + 2 3 Dioxo L gulonate  (cytosol_0)
   Genes: ((fig|1165092.3.peg.2350) or (fig|1165092.3.peg.1726)) or ((fig|1165092.3.peg.2350) or (fig|1165092.3.peg.1726))

1726. 3 Dehydro L gulonate NAD 2 oxidoreductase (modelB_rxn01911_c0)
   NAD + 3 Dehydro L gulonate ⇌ NADH + H + 2 3 Dioxo L gulonate  (cytosol_0)
   Genes: ((fig|1165092.3.peg.2350) or (fig|1165092.3.peg.1726)) or ((fig|1165092.3.peg.2350) or (fig|1165092.3.peg.1726))

1727. 1 hexadecanoyl sn glycerol 3 phosphate O acyltransferase n C16 0 (modelB_rxn08086_c0)
   H + Palmitoyl ACP + 1 hexadecanoyl sn glycerol 3 phosphate → ACP + 1 2 dihexadecanoyl sn glycerol 3 phosphate  (cytosol_0)
   Genes: RefSeq_._1165092_._3_._ALYD01000011_._CDS_._91240_._92004_._fwd

1728. formamide hydro lyase cyanide forming (modelB_rxn01023_c0)
   Formamide ⇌ H2O + HCN  (cytosol_0)
   Genes: (fig|1165092.3.peg.1981) or RefSeq.1165092.3.ALYD01000013.CDS.94638.94970.rev or RefSeq.1165092.3.ALYD01000012.CDS.24359.25882.rev or (fig|1165092.3.peg.1495) or RefSeq.1165092.3.ALYD01000013.CDS.93328.94554.rev or RefSeq.1165092.3.ALYD01000023.CDS.25459.26949.rev

1729. Adenosine 5 monophosphate phosphohydrolase (modelB_rxn00132_c0)
   H2O + AMP → Phosphate + Adenosine  (cytosol_0)
   Genes: (fig|1165092.3.peg.703) or (fig|1165092.3.peg.702) or (fig|1165092.3.peg.1471)

1730. R05814 (modelB_rxn04052_c0)
   2 H + Cobalt precorrin 8 ⇌ Cobyrinate  (cytosol_0)
   Genes: RefSeq_._1165092_._3_._ALYD01000019_._CDS_._36572_._38380_._rev

1731. R07831 (modelB_rxn07622_c0)
   H2O + Dihydrophloroglucinol ⇌ H + 3 Hydroxy 5 oxohexanoate  (cytosol_0)
   Genes: fig|1165092.3.peg.356

1732. Lysophospholipase L1 2 acylglycerophosphotidate n C14 1 periplasm (modelB_rxn08798_c0)
   H2O + 1 tetradec 7 enoyl sn glycerol 3 phosphate → 2 H + Glycerol 3 phosphate + tetradecenoate  (cytosol_0)
   Genes: RefSeq.1165092.3.ALYD01000078.CDS.1054.1809.rev or (fig|1165092.3.peg.2274) or RefSeq.1165092.3.ALYD01000180.CDS.644.907.fwd or (fig|1165092.3.peg.3027) or RefSeq.1165092.3.ALYD01000161.CDS.1.615.fwd or RefSeq.1165092.3.ALYD01000030.CDS.26443.27387.rev

1733. R05363 (modelB_rxn06905_c0)
   H2O + 6 Oxo 2 hydroxy 7 4 chlorophenyl 3 8 8 trichloroocta 2E 4E 7E trienoate ⇌ H + 2 4 Chlorophenyl 3 3 dichloropropenoate + 2 Hydroxy 3 chloropenta 2 4 dienoate  (cytosol_0)
   Genes: fig|1165092.3.peg.356

1734. Acyl CoA sphingosine N acyltransferase (modelB_rxn06178_c0)
   Sphingosyl phosphocholine + Acyl CoA ⇌ CoA + 2 H + Sphingomyelin  (cytosol_0)
   Genes: RefSeq_._1165092_._3_._ALYD01000011_._CDS_._9392_._10012_._fwd or RefSeq_._1165092_._3_._ALYD01000011_._CDS_._13476_._14147_._fwd

1735. Sphingomyelin cholinephosphohydrolase (modelB_rxn01844_c0)
   H2O + Sphingomyelin ⇌ H + Ceramide + Phosphocholine  (cytosol_0)
   Genes: fig|1165092.3.peg.2431

1736. acyl CoA sphingosine N acyltransferase (modelB_rxn06012_c0)
   Sphingoid + Acyl CoA ⇌ CoA + 2 H + Ceramide  (cytosol_0)
   Genes: RefSeq_._1165092_._3_._ALYD01000011_._CDS_._9392_._10012_._fwd or RefSeq_._1165092_._3_._ALYD01000011_._CDS_._13476_._14147_._fwd

1737. 2 5 Diaminohexanoate NADP oxidoreductase deaminating (modelB_rxn03205_c0)
   H2O + NADP + 2 5 Diaminohexanoate ⇌ NADPH + NH3 + H + 2 Amino 5 oxohexanoate  (cytosol_0)
   Genes: RefSeq_._1165092_._3_._ALYD01000015_._CDS_._63475_._64458_._rev

1738. 2 5 Diaminohexanoate NAD oxidoreductase deaminating (modelB_rxn03204_c0)
   H2O + NAD + 2 5 Diaminohexanoate ⇌ NADH + NH3 + H + 2 Amino 5 oxohexanoate  (cytosol_0)
   Genes: RefSeq_._1165092_._3_._ALYD01000015_._CDS_._63475_._64458_._rev

1739. GTP 7 8 8 9 dihydrolase (modelB_rxn00299_c0)
   H2O + GTP → Formate + H + 7 8 Dihydroneopterin 3 triphosphate  (cytosol_0)
   Genes: fig|1165092.3.peg.2853

1740. thiol containing reductant hydroperoxide oxidoreductase (modelB_rxn12013_c0)
   2 RSH + ROOH ⇌ H2O + Alcohol + R S S R  (cytosol_0)
   Genes: RefSeq_._1165092_._3_._ALYD01000033_._CDS_._11833_._12378_._fwd or RefSeq_._1165092_._3_._ALYD01000010_._CDS_._79349_._79807_._fwd

1741. ATP protein L tyrosine O phosphotransferase (modelB_rxn06181_c0)
   ATP + Protein tyrosine ⇌ ADP + Protein tyrosine phosphate  (cytosol_0)
   Genes: RefSeq_._1165092_._3_._ALYD01000091_._CDS_._1889_._2125_._rev or RefSeq_._1165092_._3_._ALYD01000064_._CDS_._3137_._4753_._fwd or RefSeq_._1165092_._3_._ALYD01000010_._CDS_._77173_._79218_._fwd or RefSeq_._1165092_._3_._ALYD01000006_._CDS_._71773_._73569_._fwd or RefSeq_._1165092_._3_._ALYD01000006_._CDS_._118245_._119714_._fwd or RefSeq_._1165092_._3_._ALYD01000005_._CDS_._87400_._88581_._fwd

1742. alpha D Hexose 1 phosphate 1 6 phosphomutase (modelB_rxn02379_c0)
   alpha D Hexose 1 phosphate ⇌ alpha D Hexose 6 phosphate  (cytosol_0)
   Genes: RefSeq.1165092.3.ALYD01000008.CDS.35246.35893.rev or (fig|1165092.3.peg.1014) or (fig|1165092.3.peg.2699)

1743. R05649 (modelB_rxn03921_c0)
   H2O + NAD + 1 Hydroxy 2 naphthaldehyde ⇌ NADH + 2 H + 1 Hydroxy 2 naphthoate  (cytosol_0)
   Genes: (fig|1165092.3.peg.1655) or RefSeq.1165092.3.ALYD01000016.CDS.25801.26883.rev

1744. ATP 4 amino 5 hydroxymethyl 2 methylpyrimidine 5 phosphotransferase (modelB_rxn02484_c0)
   ATP + Toxopyrimidine ⇌ ADP + H + 4 Amino 5 phosphomethyl 2 methylpyrimidine  (cytosol_0)
   Genes: fig|1165092.3.peg.2148

1745. ATP 4 amino 2 methyl 5 phosphomethylpyrimidine phosphotransferase (modelB_rxn03108_c0)
   ATP + H + 4 Amino 5 phosphomethyl 2 methylpyrimidine ⇌ ADP + 4 Amino 2 methyl 5 diphosphomethylpyrimidine  (cytosol_0)
   Genes: (fig|1165092.3.peg.2148) or RefSeq.1165092.3.ALYD01000027.CDS.20712.21512.fwd

1746. R04175 (modelB_rxn02916_c0)
   2 Oxo 6 aminocaproate → H2O + H + delta1 Piperideine 2 carboxylate  (cytosol_0)
   Genes: unknown gene

1747. Cytidine 5 monophosphate phosphohydrolase (modelB_rxn00363_c0)
   H2O + CMP → Phosphate + Cytidine  (cytosol_0)
   Genes: (fig|1165092.3.peg.703) or (fig|1165092.3.peg.702) or (fig|1165092.3.peg.1471)

1748. GTP cytidine 5 phosphotransferase (modelB_rxn00369_c0)
   GTP + Cytidine ⇌ GDP + CMP + H  (cytosol_0)
   Genes: (fig|1165092.3.peg.2813) or (RefSeq.1165092.3.ALYD01000005.CDS.8330.8947.fwd or (fig|1165092.3.peg.555) or (fig|1165092.3.peg.679) or RefSeq.1165092.3.ALYD01000003.CDS.24778.25395.rev or RefSeq.1165092.3.ALYD01000004.CDS.27723.29375.rev or (fig|1165092.3.peg.406) or RefSeq.1165092.3.ALYD01000069.CDS.1450.2085.rev)

1749. ATP cytidine 5 phosphotransferase (modelB_rxn00365_c0)
   ATP + Cytidine ⇌ ADP + CMP + H  (cytosol_0)
   Genes: (fig|1165092.3.peg.2813) or (RefSeq.1165092.3.ALYD01000005.CDS.8330.8947.fwd or (fig|1165092.3.peg.555) or (fig|1165092.3.peg.679) or RefSeq.1165092.3.ALYD01000003.CDS.24778.25395.rev or RefSeq.1165092.3.ALYD01000004.CDS.27723.29375.rev or (fig|1165092.3.peg.406) or RefSeq.1165092.3.ALYD01000069.CDS.1450.2085.rev)

1750. UTP cytidine 5 phosphotransferase (modelB_rxn00368_c0)
   UTP + Cytidine ⇌ UDP + CMP + H  (cytosol_0)
   Genes: (fig|1165092.3.peg.2813) or (RefSeq.1165092.3.ALYD01000005.CDS.8330.8947.fwd or (fig|1165092.3.peg.555) or (fig|1165092.3.peg.679) or RefSeq.1165092.3.ALYD01000003.CDS.24778.25395.rev or RefSeq.1165092.3.ALYD01000004.CDS.27723.29375.rev or (fig|1165092.3.peg.406) or RefSeq.1165092.3.ALYD01000069.CDS.1450.2085.rev)

1751. Cytidine aminohydrolase (modelB_rxn01368_c0)
   H2O + H + Cytidine → NH3 + Uridine  (cytosol_0)
   Genes: (fig|1165092.3.peg.2406) or (RefSeq.1165092.3.ALYD01000027.CDS.17855.18538.fwd or (fig|1165092.3.peg.2146))

1752. Nicotinamide ribonucleotide phosphohydrolase (modelB_rxn01670_c0)
   H2O + Nicotinamide ribonucleotide → Phosphate + N Ribosylnicotinamide  (cytosol_0)
   Genes: (fig|1165092.3.peg.703) or (fig|1165092.3.peg.702) or (fig|1165092.3.peg.1471)

1753. RXN0 6979c (modelB_rxn12643_c0)
   H2O + Ala Leu → L Alanine + L Leucine  (cytosol_0)
   Genes: (fig|1165092.3.peg.3052) or RefSeq.1165092.3.ALYD01000156.CDS.1.156.rev

1754. 2 3 Cyclic UMP 3 nucleotidohydrolase (modelB_rxn02522_c0)
   H2O + 2 3 Cyclic UMP → H + 3 UMP  (cytosol_0)
   Genes: fig|1165092.3.peg.2431

1755. 7alpha 12alpha dihydroxy 3 oxochol 4 enoate hydro lyase (modelB_rxn05066_c0)
   7alpha 12alpha Dihydroxy 3 oxochol 4 enoate ⇌ H2O + 12alpha Hydroxy 3 oxochola 4 6 dienoate  (cytosol_0)
   Genes: RefSeq_._1165092_._3_._ALYD01000001_._CDS_._68068_._69366_._fwd

1756. trans 3 Chloro 2 propene 1 ol NAD oxidoreductase (modelB_rxn14054_c0)
   NAD + trans 3 Chloro 2 propene 1 ol ⇌ NADH + H + 3 Chloroallyl aldehyde  (cytosol_0)
   Genes: (fig|1165092.3.peg.1449) or (fig|1165092.3.peg.2373) or (fig|1165092.3.peg.2818) or (fig|1165092.3.peg.1717) or (fig|1165092.3.peg.2440)

1757. carbonate hydro lyase carbon dioxide forming (modelB_rxn00102_c0)
   H + H2CO3 ⇌ H2O + CO2  (cytosol_0)
   Genes: (fig|1165092.3.peg.2483) or RefSeq.1165092.3.ALYD01000037.CDS.17214.17786.rev

1758. D Galacturonate aldose ketose isomerase (modelB_rxn01457_c0)
   D Galacturonate ⇌ D Tagaturonate  (cytosol_0)
   Genes: RefSeq.1165092.3.ALYD01000004.CDS.13344.14759.fwd or (fig|1165092.3.peg.551) or RefSeq.1165092.3.ALYD01000013.CDS.90985.92409.rev or (fig|1165092.3.peg.1493)

1759. D Altronate NAD 3 oxidoreductase (modelB_rxn01857_c0)
   NAD + D Altronate ⇌ NADH + H + D Tagaturonate  (cytosol_0)
   Genes: fig|1165092.3.peg.1982

1760. Secondary (modelB_rxn05872_c0)
   NAD + Secondary alcohol ⇌ NADH + H + Ketone  (cytosol_0)
   Genes: (fig|1165092.3.peg.1449) or (fig|1165092.3.peg.2373) or (fig|1165092.3.peg.2818) or (fig|1165092.3.peg.1717) or (fig|1165092.3.peg.2440)

1761. cis 3 chloro 2 propene 1 ol NAD oxidoreductase (modelB_rxn14089_c0)
   NAD + cis 3 Chloro 2 propene 1 ol ⇌ NADH + H + cis 3 Chloroallyl aldehyde  (cytosol_0)
   Genes: (fig|1165092.3.peg.1449) or (fig|1165092.3.peg.2373) or (fig|1165092.3.peg.2818) or (fig|1165092.3.peg.1717) or (fig|1165092.3.peg.2440)

1762. 2 Hydroxy 6 oxonona 2 4 diene 1 9 dioate succinylhydrolase (modelB_rxn01895_c0)
   H2O + 2 Hydroxy 6 oxonona 2 4 diene 1 9 dioate → Succinate + H + Oxopent 4 enoate  (cytosol_0)
   Genes: fig|1165092.3.peg.356

1763. ammonia NAD oxidoreductase (modelB_rxn00109_c0)
   H2O + NAD + NH3 ⇌ NADH + 2 H + Hydroxylamine  (cytosol_0)
   Genes: (fig|1165092.3.peg.2657) or RefSeq.1165092.3.ALYD01000048.CDS.1275.2924.rev

1764. 2 Amino 3 carboxymuconate semialdehyde carboxy lyase (modelB_rxn03003_c0)
   2 H + 2 Amino 3 carboxymuconate semialdehyde ⇌ CO2 + 2 Aminomuconate semialdehyde  (cytosol_0)
   Genes: RefSeq_._1165092_._3_._ALYD01000073_._CDS_._3836_._4738_._fwd

1765. D Glucarate hydro lyase (modelB_rxn01989_c0)
   D Glucarate → H2O + 5 Dehydro 4 deoxy D glucarate  (cytosol_0)
   Genes: (fig|1165092.3.peg.1364) or (fig|1165092.3.peg.1363)